OSuccModel (HelgeMonsson/MasterThesis): Folate Metabolism
Organism: Escherichia coli str. K-12 substr. MG1655
9 reactions and 10 genes.
The model file names no subsystems; reactions are grouped by the subsystem or pathway that their identifiers have in BiGG, VMH, KEGG or MetaCyc, so a group may be only a fragment of its pathway.

- Glycolaldehyde + H2O + NAD+ => Glycolate + 2 H+ + NADH in the cytosol. Glycolaldehyde dehydrogenase (EC 1.2.1.21), encoded by aldA.
- 5-Formyltetrahydrofolate + H+ => H2O + 5,10-Methenyltetrahydrofolate in the cytosol. Aminomethyltransferase (EC 2.1.2.10), encoded by fau.
- H2O + 5,10-Methenyltetrahydrofolate <=> 10-Formyltetrahydrofolate + H+ in the cytosol. Methenyltetrahydrofolate cyclohydrolase (EC 1.5.1.15, 3.5.4.9), encoded by folD.
- 10-Formyltetrahydrofolate + H2O => Formate + H+ + 5,6,7,8-Tetrahydrofolate in the cytosol. Formyltetrahydrofolate deformylase (EC 3.5.1.10), encoded by purU.
- ATP + Formate + 5,6,7,8-Tetrahydrofolate => 10-Formyltetrahydrofolate + ADP + Phosphate in the cytosol. Formate-tetrahydrofolate ligase (EC 6.3.4.3), no gene assigned.
- Glycine + NAD+ + 5,6,7,8-Tetrahydrofolate => CO2 + 5,10-Methylenetetrahydrofolate + NADH + Ammonium in the cytosol. Glycine Cleavage System (EC 1.4.4.2, 1.8.1.4, 2.1.2.10), encoded by gcvH and gcvP and lpd and gcvT.
- 5,10-Methylenetetrahydrofolate + NADP+ <=> 5,10-Methenyltetrahydrofolate + NADPH in the cytosol. Methylenetetrahydrofolate dehydrogenase (NADP) (EC 1.5.1.5), encoded by folD.
- H2O + 5,10-Methenyltetrahydrofolate => 5-Formyltetrahydrofolate + H+ in the cytosol. Tetrahydrofolate aminomethyltransferase (EC 2.1.2.10), encoded by glyA.
- 2 H+ + 5,10-Methylenetetrahydrofolate + NADH => 5-Methyltetrahydrofolate + NAD+ in the cytosol. 5,10-methylenetetrahydrofolate reductase (NADH) (EC 1.5.1.20), encoded by metF.